Amino acid metabolism: Valine, Leucine and Isoleucine biosynthesis in an organism or community that the file does not name
Subsystem of SRR9274844.asm1 (Gibbons-Lab/2021_microbiome_course_data), a genome-scale metabolic model of an organism or community that the file does not name. It holds 3 reactions and 4 genes.
The model file names no subsystems; reactions are grouped by the subsystem or pathway that their identifiers have in BiGG, VMH, KEGG or MetaCyc, so a group may be only a fragment of its pathway.

reaction | equation | compartment | EC | gene rule | PMID
ACLSb: Acetolactate synthase (step 2) | 2-(alpha-Hydroxyethyl)thiamine diphosphate + Pyruvate => (S)-2-Acetolactate + Thiamine diphosphate | cytosol | - | k141_1653_33 or k141_1653_34 or k141_1784_23 | -
KARI_1: Ketol-acid reductoisomerase | (S)-2-Aceto-2-hydroxybutanoate => (R)-3-Hydroxy-3-methyl-2-oxopentanoate | cytosol | - | k141_369_18 | -
KARI_23dhmp_1: Ketol-acid reductoisomerase, (R)-2,3-Dihydroxy-3-methylpentanoate forming | (R)-3-Hydroxy-3-methyl-2-oxopentanoate + H+ + Nicotinamide adenine dinucleotide phosphate - reduced => (R)-2,3-Dihydroxy-3-methylpentanoate + Nicotinamide adenine dinucleotide phosphate | cytosol | - | k141_369_18 | -